Glutathione metabolism in Saccharomyces cerevisiae S288C
Subsystem of S. cerevisiae genome-scale model (Sophlechim/Modelagem-in-silico-de-plataformas-microbianas-em-escala-gen-mica), a genome-scale metabolic model of Saccharomyces cerevisiae S288C. It holds 7 reactions and 7 genes.

reaction | equation | compartment | EC | gene rule | PMID
Glutamate--cysteine ligase | ATP_C10H16N5O13P3 + L-cysteine_C3H7NO2S + L-glutamate_C5H9NO4 → ADP_C10H15N5O10P2 + gamma-L-glutamyl-L-cysteine_C8H14N2O5S + phosphate_H3O4P | cytosol | 6.3.2.2 | GSH1 [YJL101C] | -
Glutathione synthetase | ATP_C10H16N5O13P3 + gamma-L-glutamyl-L-cysteine_C8H14N2O5S + glycine_C2H5NO2 → ADP_C10H15N5O10P2 + glutathione_C10H17N3O6S + phosphate_H3O4P | cytosol | 6.3.2.3 | GSH2 [YOL049W] | -
Glutathione peroxidase 2 | 2 glutathione_C10H17N3O6S + hydrogen peroxide_H2O2 ⇌ oxidized glutathione_C20H32N6O12S2 | cytosol | 1.11.1.9 | GPX2 [YBR244W] | -
Peroxiredoxin HYR1 | 2 glutathione_C10H17N3O6S + hydrogen peroxide_H2O2 ⇌ oxidized glutathione_C20H32N6O12S2 | cytosol | 1.11.1.15 | HYR1 [YIR037W] | -
Glutathione peroxidase 1 | 2 glutathione_C10H17N3O6S + hydrogen peroxide_H2O2 ⇌ oxidized glutathione_C20H32N6O12S2 | cytosol | 1.11.1.9 | GPX1 [YKL026C] | -
Glutathione reductase | NADPH_C21H30N7O17P3 + oxidized glutathione_C20H32N6O12S2 → glutathione_C10H17N3O6S + NADP(+)_C21H28N7O17P3 | cytosol | 1.8.1.7 | GLR1 [YPL091W] | -
Gamma-glutamyltransferase | glutathione_C10H17N3O6S + L-alanine_C3H7NO2 → L-cysteinylglycine_C5H10N2O3S + R-S-alanylglycine_C5H9N2O3SR | cytosol | 2.3.2.2 | ECM38 [YLR299W] | -

Genes: GSH1, GSH2, GPX2, HYR1, GPX1, GLR1, ECM38